Purine catabolism in Escherichia coli 2 3916
Subsystem of AGORA2 Escherichia coli 2 3916, a genome-scale metabolic model of Escherichia coli 2 3916, version 2.01. It holds 17 reactions and 24 genes.

- 5-amino-1-(5-phospho-D-ribosyl)imidazole-4-carboxylate + proton → 5-amino-1-(5-phospho-D-ribosyl)imidazole + Carbon dioxide in the cytosol. 5aizc decarboxylase (EC 4.1.1.21), encoded by (EC23916_RS08010 and EC23916_RS08005) or EC23916_RS08005 or EC23916_RS08010. MetaNetX MNXR81638.
- 5-Hydroxyisourate + Water ⇌ 5-Hydroxy-2-oxo-4-ureido-2,5-dihydro-1H-imidazole-5-carboxylate + proton in the cytosol. 5-Hydroxyisourate amidohydrolase, encoded by EC23916_RS01245 or WP_000126534.1.
- Adenosine + Water + proton → Inosine + Ammonium in the cytosol. Adenosine Deaminase (EC 3.5.4.4), encoded by EC23916_RS10700 or WP_000567490.1. Rhea 24411; KEGG R01560; MetaNetX MNXR95432.
- Inosine + hydrogenphosphate ⇌ Hypoxanthine + alpha-D-Ribose 1-phosphate in the cytosol. Purine-Nucleoside Phosphorylase (Inosine) (EC 2.4.2.1, 2.4.2.15), encoded by EC23916_RS21525 or EC23916_RS14045 or (WP_000084573.1 or WP_000224879.1). Rhea 27649; KEGG R01863; MetaNetX MNXR103347.
- Deoxyinosine + hydrogenphosphate ⇌ 2-Deoxy-D-ribose 1-phosphate + Hypoxanthine in the cytosol. Purine-Nucleoside Phosphorylase (Deoxyinosine) (EC 2.4.2.1, 2.4.2.4), encoded by EC23916_RS21525 or EC23916_RS14045 or (WP_000224879.1 or WP_000084573.1). Rhea 27753; KEGG R02748; MetaNetX MNXR103348.
- 2-deoxyadenosine + hydrogenphosphate ⇌ 2-Deoxy-D-ribose 1-phosphate + Adenine in the cytosol. Purine-Nucleoside Phosphorylase (Deoxyadenosine) (EC 2.4.2.1), encoded by EC23916_RS21525 or EC23916_RS14045 or (WP_000084573.1 or WP_000224879.1). Rhea 27745; KEGG R02557; MetaNetX MNXR103344.
- Deoxyguanosine + hydrogenphosphate ⇌ 2-Deoxy-D-ribose 1-phosphate + Guanine in the cytosol. Purine-Nucleoside Phosphorylase (Deoxyguanosine) (EC 2.4.2.1, 2.4.2.4), encoded by EC23916_RS21525 or EC23916_RS14045 or (WP_000084573.1 or WP_000224879.1). Rhea 27741; KEGG R01969; MetaNetX MNXR103346.
- Guanine + Water + proton → Ammonium + Xanthine in the cytosol. Guanine Deaminase (EC 3.5.4.3), encoded by (EC23916_RS17350 or WP_001336279.1) or (EC23916_RS10700 or WP_000567490.1). Rhea 14668; KEGG R01676; MetaNetX MNXR100464.
- Diphosphate + Xanthosine 5-phosphate ⇌ 5-Phospho-alpha-D-ribose 1-diphosphate + Xanthine in the cytosol. Xanthine phosphoribosyltransferase, reversible (EC 2.4.2.22, 2.4.2.8), encoded by EC23916_RS22265 or EC23916_RS06795 or WP_001291990.1. MetaNetX MNXR70076.
- Water + Nicotinamide adenine dinucleotide + Xanthine → proton + Nicotinamide adenine dinucleotide - reduced + Urate in the cytosol. Xanthine:NAD+ Oxidoreductase (EC 1.17.1.4), encoded by EC23916_RS06845 or (EC23916_RS17270 and EC23916_RS17275 and EC23916_RS17265). MetaNetX MNXR5348.
- Guanosine + hydrogenphosphate ⇌ Guanine + alpha-D-Ribose 1-phosphate in the cytosol. Purine-Nucleoside Phosphorylase (Guanosine) (EC 2.4.2.1, 2.4.2.15), encoded by EC23916_RS21525 or EC23916_RS14045 or (WP_000224879.1 or WP_000084573.1). Rhea 13236; KEGG R02147; MetaNetX MNXR103345.
- Nebularine + hydrogenphosphate ⇌ Purine + alpha-D-Ribose 1-phosphate in the cytosol. Purine nucleoside:orthophosphate ribosyltransferase, encoded by WP_000224879.1 or WP_000084573.1.
- Adenosine + Water → Adenine + D-ribose in the cytosol. adenosine hydrolase (EC 3.2.2.8), encoded by EC23916_RS03185 or EC23916_RS21775. MetaNetX MNXR68287.
- Allantoin + Water → allantoate + proton in the cytosol. allantoinase (EC 3.5.2.5), encoded by EC23916_RS07955. MetaNetX MNXR81659.
- Water + IMP → Inosine + hydrogenphosphate in the cytosol. 5-Nucleotidase (IMP) (EC 3.1.3.5, 3.1.3.99), encoded by EC23916_RS07805. Rhea 27721; KEGG R01126; MetaNetX MNXR102030.
- Nicotinamide adenine dinucleotide + (-)-Ureidoglycolate → proton + Nicotinamide adenine dinucleotide - reduced + Oxalureate in the cytosol. ureidoglycolate dehydrogenase (EC 1.1.1.154), encoded by EC23916_RS07980 or EC23916_RS07980. MetaNetX MNXR5296.
- Nicotinamide adenine dinucleotide phosphate + (-)-Ureidoglycolate ⇌ proton + Nicotinamide adenine dinucleotide phosphate - reduced + Oxalureate in the cytosol. (S)-urdglyc[c]:nad[c]P+ oxidoreductase (EC 1.1.1.154), encoded by EC23916_RS07980 or EC23916_RS07980. MetaNetX MNXR6856.